lane122s000601_bin.3.s (franciscozorrilla/soil_auxo), a genome-scale metabolic model of an organism or community that the file does not name: subsystems with one or two reactions
The model file names no subsystems; reactions are grouped by the subsystem or pathway that their identifiers have in BiGG, VMH, KEGG or MetaCyc, so a group may be only a fragment of its pathway.

PHAs Metabolism
1. 3 Hydroxyacyl ACPCoA Transacylase (3HAACOAT80)
   (R)-3-Hydroxyoctanoyl-[acyl-carrier protein] + CoA <-> Acyl carrier protein + (R)-Hydroxyoctanoyl-CoA  (cytosol)
2. 3R  3 Hydroxyacyl CoANADP oxidoreductase (RHACOAR80), EC 1.1.1.36
   3-Oxooctanoyl-CoA + H+ + NADPH <-> (R)-Hydroxyoctanoyl-CoA + NADP+  (cytosol)

Benzoate degradation
1. 3-oxoadipyl-CoA thiolase (3OXCOAT), EC 2.3.1.16, 2.3.1.174
   CoA + 3-Oxoadipyl-CoA -> Acetyl-CoA + Succinyl-CoA  (cytosol)
   Genes: NODE_2_length_952216_cov_8_265472_629
2. 4 carboxymuconolactone decarboxylase (CMLDC), EC 4.1.1.44
   4-Carboxymuconolactone + H+ -> 5-Oxo-4,5-dihydrofuran-2-acetate + CO2  (cytosol)

Cofactor and Prosthetic Group Biosynthesis, Thiamine Metabolism
1. 4 hydroxy benzyl alcohol dehydrogenase (4HBADH)
   4-Hydroxy-benzyl alcohol + NAD+ <-> 4-Hydroxybenzaldehyde + H+ + NADH  (cytosol)

Transport, ABC system
1. D amino valeric acid transport via ABC system  periplasm (5APTNabcpp)
   5-Aminopentanoate [periplasm] + ATP [cytosol] + H2O [cytosol] -> 5-Aminopentanoate [cytosol] + ADP [cytosol] + H+ [cytosol] + Phosphate [cytosol]
2. D lysine transport via ABC system  periplasm (DLYSabcpp)
   ATP [cytosol] + H2O [cytosol] + D-Lysine [periplasm] -> ADP [cytosol] + H+ [cytosol] + D-Lysine [cytosol] + Phosphate [cytosol]

Energy Production and Conversion
1. Acetolactate synthase (ACLS_a), EC 2.2.1.6
   H+ + Pyruvate + Thiamine diphosphate -> CO2 + Hydroxy ethyl Thiamin diphosphate  (cytosol)

Vitamins and Cofactor Biosynthesis
1. Acyl Carrier Protein Synthase (ACPS), EC 3.6.1.-
   CoA + H2O -> 2 H+ + Pantetheine 4'-phosphate + Adenosine 3',5'-bisphosphate  (cytosol)
   Genes: NODE_5_length_360604_cov_8_350725_263

Alternate Carbon, Butanediol Metabolism
1. Acetoin dehydrogenase (ACTD2)
   R Acetoin + CoA + NAD+ -> Acetaldehyde + Acetyl-CoA + H+ + NADH  (cytosol)
   Genes: NODE_4_length_364994_cov_8_552060_284

Purine metabolism (De novo)
1. Phosphoribosylaminoimidazole carboxylase  ATP dependent (AIRC1)
   5-amino-1-(5-phospho-D-ribosyl)imidazole + ATP + CO2 + H2O -> 5-amino-1-(5-phospho-D-ribosyl)imidazole-4-carboxylate + ADP + 2 H+ + Phosphate  (cytosol)
   Genes: NODE_1_length_1019408_cov_8_645550_8

Glycerolipid metabolism
1. Alcohol dehydrogenase  glycerol  NADP (ALCD19y), EC 1.1.1.2, 1.1.1.21, 1.1.1.372, 1.1.1.72
   D-Glyceraldehyde + H+ + NADPH <-> Glycerol + NADP+  (cytosol)
   Genes: NODE_2_length_952216_cov_8_265472_319

Sulfur metabolism
1. FMNH2 dependent monooxygenase (FDMOtau)
   Reduced FMN + O2 + Taurine -> Aminoacetaldehyde + FMN C17H19N4O9P + H2O + H+ + Sulfite  (cytosol)
2. Aminoacetaldehyde oxidation (ALDD31)
   Aminoacetaldehyde + H2O + NAD+ <-> Glycine + 2 H+ + NADH  (cytosol)

Phenylalanine, tyrosine and tryptophan biosynthesis
1. Anthranilate synthase 2 (ANS2), EC 4.1.3.27
   Chorismate + Ammonium -> Anthranilate + H2O + H+ + Pyruvate  (cytosol)
   Genes: NODE_2_length_952216_cov_8_265472_787

ATP-driven transport
1. L-arginine transport via ABC system (ARGabc), EC 3.6.3.21
   L-Arginine [extracellular space] + ATP [cytosol] + H2O [cytosol] -> ADP [cytosol] + L-Arginine [cytosol] + H+ [cytosol] + Phosphate [cytosol]
   Genes: NODE_1_length_1019408_cov_8_645550_770
2. L-threonine transport via ABC system (THRabc)
   ATP [cytosol] + H2O [cytosol] + L-Threonine [extracellular space] -> ADP [cytosol] + H+ [cytosol] + Phosphate [cytosol] + L-Threonine [cytosol]
   Genes: NODE_1_length_1019408_cov_8_645550_223

Transport of unknown mechanism
1. Release of biotin across the basolatral membrane (BTNTe)
   Biotin [cytosol] <-> Biotin [extracellular space]
2. DH23t
   2,3-Dihydroxybenzoate [cytosol] + H+ [cytosol] -> 2,3-dihydroxybenzoate [extracellular space]

ROS Detoxification
1. Catalase (CAT), EC 1.11.1.21, 1.11.1.6
   2 Hydrogen peroxide -> 2 H2O + O2  (cytosol)
   Genes: NODE_1_length_1019408_cov_8_645550_188 or NODE_1_length_1019408_cov_8_645550_345 or NODE_2_length_952216_cov_8_265472_82 or NODE_3_length_644812_cov_8_621282_134
2. Superoxide dismutase (SPODM), EC 1.15.1.1
   2 H+ + 2 Superoxide anion -> Hydrogen peroxide + O2  (cytosol)
   Genes: NODE_4_length_364994_cov_8_552060_313

Cell Envelope Biosynthesis, Cellulose Metabolism
1. Cellulose synthase  UDP forming (CELLS)
   H2O [cytosol] + 4 UDPglucose [cytosol] -> Cellulose (n=4 repeating units) [periplasm] + 4 H+ [cytosol] + 4 UDP [cytosol]

Cellulose Metabolism
1. Cellobiose phosphorylase (CEPA), EC 2.4.1.20
   Cellobiose + Phosphate <-> D-Glucose 1-phosphate + D-Glucose  (cytosol)
   Genes: NODE_7_length_255842_cov_8_612687_118

Sulfite metabolism
1. Cyanide sulfurtransferase (CYANST), EC 2.8.1.1
   Hydrogen cyanide + Thiosulfate -> H+ + Sulfite + Thiocyanate  (cytosol)
   Genes: NODE_3_length_644812_cov_8_621282_34

Pyrimidine metabolism
1. DCMP deaminase (DCMPDA), EC 3.5.4.12
   DCMP + H2O + H+ -> DUMP + Ammonium  (cytosol)
   Genes: NODE_2_length_952216_cov_8_265472_109

Glyoxylate Metabolism
1. Dehydroglycine Hydratase (DHGLYH)
   Dehydroglycine + H2O + H+ -> Glyoxylate + Ammonium  (cytosol)
   Genes: none (spontaneous)

Folate biosynthesis
1. Dihydroneopterin aldolase (DHNPA_1)
   Dihydroneopterin -> 2 Amino 4 hydroxy 6 hydroxymethyl 7 8 dihydropteridine + Glycolaldehyde  (cytosol)
   Genes: NODE_1_length_1019408_cov_8_645550_741

Phenylacetyl-CoA pathway
1. 1,2-Dihydroxy-1,2-dihydrophenylacetyl-CoA Hydratase/Isomerase/Ketothiolase complex (DHPACCOAHIT)
   1,2-Dihydroxy-1,2-dihydrophenylacetyl-CoA + CoA + 2 H2O -> (3S)-3-Hydroxyadipyl-CoA + Acetyl-CoA + Hydrogen + H+  (cytosol)
   Genes: NODE_5_length_360604_cov_8_350725_250
2. 3-hydroxyadipyl-CoA dehydrogenase (HADPCOADH)
   (3S)-3-Hydroxyadipyl-CoA -> Hydrogen + 3-Oxoadipyl-CoA  (cytosol)
   Genes: NODE_2_length_952216_cov_8_265472_22

Inositol Metabolism
1. D-2,3-Diketo 4-deoxy-epi-inositol dehydratase (DKDID), EC 3.7.1
   D-2,3-Diketo 4-deoxy-epi-inositol + H2O -> 2-Deoxy-5-keto-D-gluconic acid + H+  (cytosol)
   Genes: NODE_2_length_952216_cov_8_265472_491 and NODE_2_length_952216_cov_8_265472_494
2. Methylmalonate-semialdehyde dehydrogenase (malonic semialdehyde) (MMSAD3), EC 1.2.1.18, 1.2.1.27
   CoA + Malonate semialdehyde + NAD+ -> Acetyl-CoA + CO2 + NADH  (cytosol)
   Genes: NODE_2_length_952216_cov_8_265472_495

Alternate Carbon and Nitrogen source, D Amino acids Metabolism
1. Methionine racemase (DLMETR)
   L-Methionine <-> D-Methionine  (cytosol)

Fatty acid activation
1. Fatty-acid--CoA ligase (octanoate) (FACOAL80), EC 6.2.1.3
   ATP + CoA + Octanoate (n-C8:0) -> AMP + Octanoyl-CoA (n-C8:0CoA) + Diphosphate  (cytosol)

Iron uptake and metabolism
1. Ferripyoverdine complex formation  P putida KT2440 specific (FE3PYOVDL2)
   Iron (Fe3+) + Pyoverdine P putida specific <-> Ferrypyoverdine P putida KT2440 specific  (extracellular space)
   Genes: none (spontaneous)

TCA cycle
1. FRD5, EC 1.3.99.1
   Fumarate + Menaquinol 6 -> Menaquinone 6 + Succinate  (cytosol)

Galactose metabolism
1. Aldose 1-epimerase (galactose) (GALM2), EC 5.1.3.3
   Beta D-Galactose -> D-Galactose  (cytosol)
   Genes: NODE_1_length_1019408_cov_8_645550_833

Lysine degradation
1. GCDH
   Glutaryl-CoA mitochondria <-> Crotonoyl-CoA + CO2 + H+  (cytosol)

Membrane Metabolism
1. GGLUCT2
   5 L Glutamyl L alanine -> 5-Oxoproline + L-Alanine  (cytosol)

Glucan Metabolism
1. Glucan hydrolysis by beta-1,4- and beta-1,3 glucosidase (GLS)
   Beta-1,3/1,4-glucan (Barley, n=4, Glc beta1->3,4 Glc) + 3 H2O -> 4 D-Glucose  (cytosol)
   Genes: NODE_10_length_71793_cov_8_395435_59 or NODE_1_length_1019408_cov_8_645550_246
2. Glucan hydrolysis by beta-1,4- and beta-1,3 glucosidase (GLS2)
   Beta-1,3/1,4-glucan (Barley, n=6, Glc beta1->3,4 Glc) + 5 H2O -> 6 D-Glucose  (cytosol)
   Genes: NODE_10_length_71793_cov_8_395435_59 or NODE_1_length_1019408_cov_8_645550_246

Lipid Metabolism
1. Glycerate kinase (GLYCK_1)
   ATP + (R)-Glycerate -> 3-Phospho-D-glycerate + ADP + H+  (cytosol)

Glyoxylate and dicarboxylate metabolism
1. Glycolate oxidase (GLYCTO1), EC 1.1.3.15
   Glycolate + O2 -> Glyoxylate + Hydrogen peroxide  (cytosol)
   Genes: NODE_2_length_952216_cov_8_265472_221

Calvin cycle/Pentose phosphate pathway
1. Glyoxalase I; Ni-dependent (GLYOX_1), EC 4.4.1.5
   (R)-S-Lactoylglutathione <-> Reduced glutathione + Methylglyoxal  (cytosol)
   Genes: NODE_2_length_952216_cov_8_265472_830

Other Amino Acid Metabolism
1. G glutamyltransferase (GTMLT), EC 2.3.2.2
   L-Alanine + Reduced glutathione -> Cys Gly + 5 L Glutamyl L alanine  (cytosol)
   Genes: NODE_6_length_321821_cov_8_494312_122

Carbohydrate Metabolism
1. Aldose 1-epimerase (GalMr), EC 5.1.3.3
   Alpha D-glucose <-> D-Glucose  (cytosol)
   Genes: NODE_1_length_1019408_cov_8_645550_833

Butanoate metabolism
1. HCO3 equilibration reaction (HCO3E), EC 4.2.1.1
   CO2 + H2O <-> H+ + Bicarbonate  (cytosol)
   Genes: NODE_2_length_952216_cov_8_265472_755 (can also be spontaneous)

Tyrosine metabolism
1. 2-hydroxyhepta-2,4-diene-1,7-dioate isomerase (HHDDI)
   2-Hydroxyhepta-2-4-dienedioate <-> 2-Oxohept-3-ene-1,7-dioate  (cytosol)
   Genes: NODE_6_length_321821_cov_8_494312_80
2. 2-oxo-hept-3-ene-1,7-dioate hydratase (OHEDH), EC 4.2.1.-
   2-Oxohept-3-ene-1,7-dioate + H2O -> 2,4-Dihydroxyhept-2-enedioate  (cytosol)

Terpenoid backbone biosynthesis
1. Hydroxymethylglutaryl-CoA lyase (HMGL), EC 4.1.3.4
   Hydroxymethylglutaryl CoA -> Acetoacetate + Acetyl-CoA  (cytosol)
   Genes: NODE_1_length_1019408_cov_8_645550_109 or NODE_2_length_952216_cov_8_265472_13

Citrate cycle (TCA cycle)
1. Isocitrate dehydrogenase (NAD) (ICDHx), EC 1.1.1.286, 1.1.1.41
   Isocitrate + NAD+ <-> 2-Oxoglutarate + CO2 + NADH  (cytosol)
   Genes: NODE_11_length_48386_cov_9_000290_7

Fatty acid elongation
1. B-ketoacyl synthetase (palmitate, n-C16:0) (KAS8), EC 2.3.1.41, 2.3.1.85
   Acetyl-CoA + 20 H+ + 7 Malonyl CoA + 14 NADPH -> 7 CO2 + 8 CoA + 6 H2O + Hexadecanoate (n-C16:0) + 14 NADP+  (cytosol)
   Genes: NODE_7_length_255842_cov_8_612687_128

Channel-type facilitator
1. Potassium transport out via proton antiport (Kt3r)
   H+ [extracellular space] + Potassium [cytosol] -> H+ [cytosol] + Potassium [extracellular space]
   Genes: NODE_7_length_255842_cov_8_612687_71 or NODE_7_length_255842_cov_8_612687_72 or NODE_7_length_255842_cov_8_612687_74 or NODE_7_length_255842_cov_8_612687_75 or NODE_7_length_255842_cov_8_612687_76
2. Nitrite transport, extracellular (NARK)
   Nitrite [cytosol] <-> Nitrite [extracellular space]
   Genes: NODE_1_length_1019408_cov_8_645550_43

L-alpha-aminoadipic acid (L-AAA) biosynthesis
1. R00457 (LAT)
   2-Oxoglutarate + L-Lysine <-> L 2 Aminoadipate 6 semialdehyde + L-Glutamate  (cytosol)

Respiratory chain
1. LDH D1 (LDH_D1)
   D-Lactate + Menaquinone 6 -> Menaquinol 6 + Pyruvate  (cytosol)
   Genes: NODE_2_length_952216_cov_8_265472_221

Laminarine Metabolism
1. Laminaribiase (LMN2)
   H2O + Laminaribiose -> 2 D-Glucose  (cytosol)
   Genes: NODE_1_length_1019408_cov_8_645550_246

Fructose and mannose metabolism
1. Mannose 1 phosphate guanylyltransferase (MAN1PT), EC 2.7.7.13
   GTP + H+ + D-Mannose 1-phosphate -> GDP-D-mannose + Diphosphate  (cytosol)
   Genes: NODE_2_length_952216_cov_8_265472_869
2. D sorbitol dehydrogenase  D fructose producing (SBTD_D2), EC 1.1.1.14, 1.1.1.15
   NAD+ + D-Sorbitol -> D-Fructose + H+ + NADH  (cytosol)

NAD Metabolism
1. Nicotinate-mononucleotide adenylyltransferase (NADS2), EC 6.3.5.1
   ATP + Deamino-NAD+ + L-Glutamine + H2O -> AMP + L-Glutamate + H+ + NAD+ + Diphosphate  (cytosol)
   Genes: NODE_9_length_131837_cov_8_526419_119

Redox Metabolism
1. Nitronate Monooxygenase (NMO)
   Ethanolamine + Reduced FMN + O2 -> Acetaldehyde + FMN C17H19N4O9P + Nitrite + 6 H+  (cytosol)

Biomass and maintenance functions
1. Nucleoside-triphosphatase (ATP) (NTP1), EC 3.6.1.15, 3.6.1.3, 3.6.1.5, 3.6.1.8, 3.6.3.1, 3.6.3.10, 3.6.3.11, 3.6.3.12, 3.6.3.14, 3.6.3.15, 3.6.3.16, 3.6.3.17, 3.6.3.18, 3.6.3.19, 3.6.3.2, 3.6.3.20, 3.6.3.21, 3.6.3.22, 3.6.3.23, 3.6.3.24, 3.6.3.25, 3.6.3.26, 3.6.3.27, 3.6.3.28, 3.6.3.29, 3.6.3.3, 3.6.3.30, 3.6.3.31, 3.6.3.32, 3.6.3.33, 3.6.3.34, 3.6.3.35, 3.6.3.36, 3.6.3.37, 3.6.3.38, 3.6.3.39, 3.6.3.4, 3.6.3.40, 3.6.3.41, 3.6.3.42, 3.6.3.43, 3.6.3.44, 3.6.3.46, 3.6.3.47, 3.6.3.48, 3.6.3.49, 3.6.3.5, 3.6.3.50, 3.6.3.51, 3.6.3.52, 3.6.3.53, 3.6.3.54, 3.6.3.6, 3.6.3.7, 3.6.3.8, 3.6.3.9, 3.6.4.1, 3.6.4.10, 3.6.4.11, 3.6.4.12, 3.6.4.13, 3.6.4.2, 3.6.4.3, 3.6.4.4, 3.6.4.5, 3.6.4.6, 3.6.4.7, 3.6.4.8, 3.6.4.9
   ATP + H2O -> ADP + H+ + Phosphate  (cytosol)
   Genes: NODE_3_length_644812_cov_8_621282_89 or NODE_4_length_364994_cov_8_552060_3
2. ATP maintenance requirement (ATPM), EC 3.6.1.15, 3.6.1.3, 3.6.1.5
   ATP + H2O -> ADP + H+ + Phosphate  (cytosol)

Aromatic Acid Breakdown
1. OPET decarboxylase (OPETDC)
   5-Carboxy-2-oxohept-3-enedioate + H+ -> 2-Hydroxyhepta-2-4-dienedioate + CO2  (cytosol)
   Genes: NODE_6_length_321821_cov_8_494312_80

Photorespiration/Glyoxylate Degredation
1. Oxalate decarboxylase (OXADC), EC 4.1.1.2
   H+ + Oxalate -> CO2 + Formate  (cytosol)
   Genes: NODE_7_length_255842_cov_8_612687_199

Phenylalanine metabolism
1. Phenylacetyl-CoA oxygenase/reductase (PHACOAOR)
   Hydrogen + O2 + Phenylacetyl-CoA -> 1,2-Dihydroxy-1,2-dihydrophenylacetyl-CoA  (cytosol)
   Genes: NODE_6_length_321821_cov_8_494312_186

Aromatic Compounds Degradation, Homogentisate pathway
1. L Phenylalanine tetrahydrobiopterinoxygen oxidoreductase  Tetrahydromonapterin (PHETHPTOX3)
   O2 + L-Phenylalanine + Tetrahydromonapterin -> Dihydromonapterin + H2O + L-Tyrosine  (cytosol)

Cofactor and Prosthetic Group Metabolism
1. Pantothenate kinase (PNTK_1)
   ATP + (R)-Pantothenate -> D-4'-Phosphopantothenate + ADP + H+  (cytosol)
2. Hydrogen peroxide reductase (thioredoxin) (THIORDXi), EC 1.11.1.15, 1.11.1.16
   Hydrogen peroxide + Reduced thioredoxin -> 2 H2O + Oxidized thioredoxin  (cytosol)
   Genes: NODE_4_length_364994_cov_8_552060_131 or (NODE_1_length_1019408_cov_8_645550_46 and NODE_2_length_952216_cov_8_265472_731) or (NODE_2_length_952216_cov_8_265472_731 and NODE_8_length_168103_cov_8_718502_91)

Translation
1. Pseudouridylate synthase (PSUDS)
   Alpha-D-Ribose 5-phosphate + Uracil -> H2O + Pseudouridine 5 phosphate  (cytosol)
   Genes: NODE_3_length_644812_cov_8_621282_316

Glycogen and sucrose metabolism
1. Sucrose-phosphate phosphatase (SPP), EC 3.1.3.24
   H2O + Sucrose 6-phosphate -> Phosphate + Sucrose  (cytosol)

Oxidoreduction of electron transfer metabolites
1. Succinyl-coA reductase (NADPH) (SSCOARy), EC 1.2.1.76
   H+ + NADPH + Succinyl-CoA <-> CoA + NADP+ + Succinic semialdehyde  (cytosol)
   Genes: NODE_1_length_1019408_cov_8_645550_841

Phosphate and sulfur
1. Sulfite reductase  NADPH2 (SULR_1), EC 1.8.1.2
   3 H2O + Hydrogen sulfide + 3 NADP+ <-> 5 H+ + 3 NADPH + Sulfite  (cytosol)
   Genes: NODE_1_length_1019408_cov_8_645550_48

Tryptophan metabolism
1. Tryptophan transaminase (TRPTA), EC 2.6.1.27
   2-Oxoglutarate + L-Tryptophan <-> L-Glutamate + Indolepyruvate  (cytosol)
   Genes: NODE_2_length_952216_cov_8_265472_255 or NODE_6_length_321821_cov_8_494312_14

Nucleotides and nucleic acids
1. Uricase (URIC), EC 1.7.3.3
   2 H2O + O2 + Urate -> Allantoin + CO2 + Hydrogen peroxide  (cytosol)